Path2Models BMID000000142630: Novobiocin biosynthesis
Organism: Bacillus subtilis subsp. natto (strain BEST195)
2 reactions and 4 genes.
The model assigns no subsystems; reactions are grouped by the KEGG pathway of their KEGG reaction, so a group may be only a fragment of its pathway. Arrows are two-way because the pipeline did not curate directions.

1. L-tyrosine:2-oxoglutarate aminotransferase, EC 2.6.1.1, 2.6.1.5, 2.6.1.57, 2.6.1.9
   2-oxoglutarate + L-tyrosine zwitterion <=> 3-(4-hydroxyphenyl)pyruvate + L-glutamate  (intracellular)
   Genes: BSNT_01644 or BSNT_03334 or BSNT_03364

2. Prephenate:NAD+ oxidoreductase(decarboxylating), EC 1.3.1.12, 1.3.1.43, 1.3.1.52
   prephenate + NAD(+) <=> NADH(2-) + CO(2) + 3-(4-hydroxyphenyl)pyruvate  (intracellular)
   Genes: BSNT_03363